EMBL GEMs Alistipes timonensis JC136 DSM 25383: Murein Biosynthesis
Organism: Alistipes timonensis JC136 DSM 25383
6 reactions and 3 genes.
The model file names no subsystems; reactions are grouped by the subsystem or pathway that their identifiers have in BiGG, VMH, KEGG or MetaCyc, so a group may be only a fragment of its pathway.

reaction | equation | compartment | EC | gene rule | PMID
N-Acetylneuraminate pyruvate-lyase | N-Acetyl-D-mannosamine + H2O + Phosphoenolpyruvate → N-Acetylneuraminate + Phosphate | cytosol | 2.5.1.56 | - | -
Murein polymerizing transglycosylase | 2 Undecaprenyl-diphospho-N-acetylmuramoyl-(N-acetylglucosamine)-L-ala-D-glu-meso-2,6-diaminopimeloyl-D-ala-D-ala [cytosol] → 2 H+ [cytosol] + 2 Undecaprenyl diphosphate [cytosol] + Two linked disacharide pentapeptide murein units (uncrosslinked, middle of chain) [periplasm] | several | - | BLU78_RS05770 or BLU78_RS11095 | -
Murein crosslinking transpeptidase 1A:(A2pm->D-ala) (periplasm) | Two linked disacharide pentapeptide murein units (uncrosslinked, middle of chain) → D-Alanine + Two disacharide linked murein units, pentapeptide crosslinked tetrapeptide (A2pm->D-ala) (middle of chain) | periplasm | - | BLU78_RS09500 | -
Murein L,D-carboxypeptidase (murein5px4p) (periplasm) | H2O + Two disacharide linked murein units, pentapeptide crosslinked tetrapeptide (A2pm->D-ala) (middle of chain) → D-Alanyl-D-alanine + Two disacharide linked murein units, tripeptide crosslinked tetrapeptide (A2pm->D-ala) (middle of chain) | periplasm | 3.4.17.13 | - | -
Murein crosslinking transpeptidase 1B:(A2pm->A2pm) (periplasm) | Two linked disacharide pentapeptide murein units (uncrosslinked, middle of chain) → D-Alanyl-D-alanine + Two disacharide linked murein units, pentapeptide corsslinked tripeptide (A2pm->A2pm) (middle of chain) | periplasm | - | BLU78_RS09500 | -
Murein L,D-carboxypeptidase (murein5px3p) (periplasm) | H2O + Two disacharide linked murein units, pentapeptide corsslinked tripeptide (A2pm->A2pm) (middle of chain) → D-Alanyl-D-alanine + Two disacharide linked murein units, tripeptide crosslinked tripeptide (A2pm->A2pm) (middle of chain) | periplasm | 3.4.17.13 | - | -